Propanoate metabolism in an organism or community that the file does not name
Subsystem of SRR9220579.asm1 (Gibbons-Lab/2021_microbiome_course_data), a genome-scale metabolic model of an organism or community that the file does not name. It holds 6 reactions and 5 genes.
The model file names no subsystems; reactions are grouped by the subsystem or pathway that their identifiers have in BiGG, VMH, KEGG or MetaCyc, so a group may be only a fragment of its pathway.

reaction | equation | compartment | EC | gene rule | PMID
Acetyl-CoA synthase (propionate) | ATP + CoA + Propionate (n-C3:0) → AMP + Propanoyl-CoA + Diphosphate | cytosol | 6.2.1.17 | k141_1715_74 or k141_184_135 | -
PACPT_1 | CoA + Propionyladenylate ⇌ AMP + Propanoyl-CoA | cytosol | - | k141_184_135 | -
Propionyl-CoA carboxylase | ATP + Bicarbonate + Propanoyl-CoA → ADP + H+ + (S)-Methylmalonyl-CoA + Phosphate | cytosol | 6.4.1.3 | k141_1118_1 or k141_135_42 | -
PPNDH2 | FAD + Propanoyl-CoA ⇌ FADH2 + Propenoyl-CoA | cytosol | - | k141_752_17 | -
APAT_1 | ATP + Propionate (n-C3:0) ⇌ Propionyladenylate + Diphosphate | cytosol | - | k141_184_135 | -
(S)-Methylmalonate semialdehyde:NAD+ oxidoreductase (CoA-propanoylating) | CoA + (S)-Methylmalonate semialdehyde + NAD+ → CO2 + NADH + Propanoyl-CoA | cytosol | 1.2.1.27 | k141_752_17 | -